One subsystem of AGORA2 Enterococcus faecium E0679, a genome-scale metabolic model of Enterococcus faecium E0679, version 2.01: 6 reactions.

reaction | equation | compartment | EC | gene rule | PMID
Cobinamide adenyltransferase | ATP + Cobinamide + proton <=> Adenosyl cobinamide + triphosphate(5-) | cytosol | 2.5.1.17 | - | -
Adenosyl cobinamide kinase | Adenosyl cobinamide + ATP => Adenosyl cobinamide phosphate + ADP + proton | cytosol | 2.7.1.156 | - | -
Adenosyl cobinamide phosphate guanyltransferase | Adenosyl cobinamide phosphate + GTP + proton => Adenosine-GDP-cobinamide + Diphosphate | cytosol | 2.7.1.156 | - | -
Adenosylcobalamin 5-phosphate synthase | Adenosine-GDP-cobinamide + N1-(alpha-D-ribosyl)-5,6-dimethylbenzimidazole => Adenosylcobalamin + GMP + proton | cytosol | 3.1.3.73 | - | -
Oxygen Independent coproporphyrinogen-III oxidase | 2 S-Adenosyl-L-methionine + Coproporphyrinogen III => 2 Carbon dioxide + 2 5-Deoxyadenosine + 2 L-methionine + Protoporphyrinogen IX | cytosol | 1.3.99.22 | - | -
alpha-ribazole 5-phosphate phosphatase | N1-(5-Phospho-alpha-D-ribosyl)-5,6-dimethylbenzimidazole + Water => hydrogenphosphate + N1-(alpha-D-ribosyl)-5,6-dimethylbenzimidazole | cytosol | 3.1.3.- | - | -

Subsystem: Vitamin B12 metabolism